Path2Models BMID000000142518: Pyruvate metabolism
Organism: Gordonibacter pamelaeae 7-10-1-b
18 reactions and 19 genes.
The model assigns no subsystems; reactions are grouped by the KEGG pathway of their KEGG reaction, so a group may be only a fragment of its pathway. Arrows are two-way because the pipeline did not curate directions.

1. (R)-S-Lactoylglutathione methylglyoxal-lyase (isomerizing) (MNXR3231_i), EC 4.4.1.5
   methylglyoxal + glutathione <=> (R)-S-lactoylglutathionate(1-)  (intracellular)
   Genes: GPA_25000
   KEGG R02530

2. Acetyl-CoA:carbon-dioxide ligase (ADP-forming) (MNXR358_i), EC 6.4.1.2
   H(+) + malonyl-CoA(5-) + ADP + phosphate <=> acetyl-CoA(4-) + ATP + bicarbonate  (intracellular)
   Genes: GPA_07900 or GPA_25920 or GPA_25930
   KEGG R00742

3. Pyruvate:carbon-dioxide ligase (ADP-forming) (MNXR4112_i), EC 6.4.1.1
   pyruvate + ATP + bicarbonate <=> H(+) + oxaloacetate + ADP + phosphate  (intracellular)
   Genes: GPA_07910
   KEGG R00344

4. (S)-malate:NAD+ oxidoreductase (MNXR3464_i), EC 1.1.1.299, 1.1.1.37, 1.1.1.38
   H(+) + NADH(2-) + oxaloacetate <=> NAD(+) + (S)-malate  (intracellular)
   Genes: GPA_31300
   KEGG R00342

5. (S)-Lactate:oxaloacetate oxidoreductase (MNXR6946_i), EC 1.1.99.7
   pyruvate + (S)-malate <=> (S)-lactate + oxaloacetate  (intracellular)
   Genes: GPA_06890
   KEGG R01447

6. (S)-Lactate:NAD+ oxidoreductase (MNXR3215_i), EC 1.1.1.27
   H(+) + NADH(2-) + pyruvate <=> (S)-lactate + NAD(+)  (intracellular)
   Genes: GPA_06890
   KEGG R00703

7. (S)-Lactate:ferricytochrome-c 2-oxidoreductase (MNXR3190_i), EC 1.1.2.3
   2 H(+) + pyruvate + 2 ferrocytochrome c <=> (S)-lactate + 2 ferricytochrome c  (intracellular)
   Genes: GPA_06890
   KEGG R00196

8. enzyme N6-(dihydrolipoyl)lysine:NAD+ oxidoreductase (MNXR60456_i), EC 1.8.1.4
   H(+) + NADH(2-) + Enzyme N6-(lipoyl)lysine <=> dihydrolipoylprotein + NAD(+)  (intracellular)
   Genes: GPA_28790 or GPA_28800 or GPA_28830 or GPA_10310 or GPA_10320 or GPA_10330
   KEGG R07618

9. acetyl-CoA:enzyme N6-(dihydrolipoyl)lysine S-acetyltransferase (MNXR15075_i), EC 2.3.1.12
   dihydrolipoylprotein + acetyl-CoA(4-) <=> CoA + [Dihydrolipoyllysine-residue acetyltransferase] S-acetyldihydrolipoyllysine  (intracellular)
   Genes: GPA_10310 or GPA_10320 or GPA_10330
   KEGG R02569

10. R03270 (MNXR59470_i), EC 1.2.4.1
   H(+) + [Dihydrolipoyllysine-residue acetyltransferase] S-acetyldihydrolipoyllysine + Thiamine diphosphate <=> 2-Hydroxyethyl-ThPP + Enzyme N6-(lipoyl)lysine  (intracellular)
   Genes: GPA_10310 or GPA_10320 or GPA_10330
   KEGG R03270

11. pyruvate:thiamin diphosphate acetaldehydetransferase (decarboxylating) (MNXR59103_i), EC 1.2.4.1, 2.2.1.6, 4.1.1.1
   H(+) + H(+) + pyruvate + Thiamine diphosphate <=> CO(2) + 2-Hydroxyethyl-ThPP  (intracellular)
   Genes: GPA_02220 or GPA_10310 or GPA_10320 or GPA_10330
   KEGG R00014

12. pyruvate:ferredoxin 2-oxidoreductase (CoA-acetylating) (MNXR56605_i), EC 1.2.7.-, 1.2.7.1
   H(+) + CO(2) + reduced ferredoxin + acetyl-CoA(4-) <=> CoA + oxidized ferredoxin + pyruvate  (intracellular)
   Genes: GPA_10310 or GPA_10320 or GPA_10330 or GPA_21630
   KEGG R01196

13. ATP:pyruvate,phosphate phosphotransferase (MNXR4389_i), EC 2.7.9.1
   pyruvate + ATP + phosphate <=> H(+) + diphosphate(3-) + AMP + phosphoenolpyruvate  (intracellular)
   Genes: GPA_05820
   KEGG R00206

14. ATP:pyruvate 2-O-phosphotransferase (MNXR4545_i), EC 2.7.1.40
   pyruvate + ATP <=> H(+) + ADP + phosphoenolpyruvate  (intracellular)
   Genes: GPA_23150
   KEGG R00200

15. oxaloacetate carboxy-lyase (pyruvate-forming) (MNXR3932_i), EC 1.1.1.38, 1.1.1.40, 4.1.1.-, 4.1.1.3
   H(+) + oxaloacetate <=> CO(2) + pyruvate  (intracellular)
   Genes: GPA_07910
   KEGG R00217, R00219

16. Acetyl-CoA:formate C-acetyltransferase (MNXR4175_i), EC 1.97.1.4, 2.3.1.54
   CoA + pyruvate <=> acetyl-CoA(4-) + formate  (intracellular)
   Genes: GPA_10310 or GPA_10320 or GPA_10330
   KEGG R00212

17. acetyl-CoA:3-methyl-2-oxobutanoate C-acetyltransferase (thioester-hydrolysing, carboxymethyl-forming) (MNXR3135_i), EC 2.3.3.13, 4.1.3.12
   H2O + acetyl-CoA(4-) + 3-methyl-2-oxobutanoate <=> H(+) + CoA + (2S)-2-isopropylmalate(2-)  (intracellular)
   Genes: GPA_02180 or GPA_10710
   KEGG R01213

18. (S)-malate:NADP+ oxidoreductase (MNXR3468_i), EC 1.1.1.299, 1.1.1.82
   H(+) + oxaloacetate + NADPH <=> NADP(+) + (S)-malate  (intracellular)
   Genes: GPA_31300
   KEGG R00343

Genes: GPA_06890, GPA_10310, GPA_10320, GPA_10330, GPA_21630, GPA_31300, GPA_02180, GPA_10710, GPA_05820, GPA_25000, GPA_07910, GPA_07900, GPA_25920, GPA_25930, GPA_02220, GPA_23150, GPA_28790, GPA_28800, GPA_28830